# Cardiolipin Biosynthesis CL(12:0/a-13:0/18:0/20:0) (SMP0266139)

Organism: Mus musculus
Category: Metabolite Pathway / Metabolic

## Reactions among these elements
1. Dihydroxyacetone phosphate + NADH => Glycerol 3-phosphate + NAD; enzyme: Glycerol-3-phosphate dehydrogenase [NAD(+)], cytoplasmic (Gpd1)
2. Lauroyl-CoA + Glycerol 3-phosphate => Coenzyme A + LysoPA(12:0/0:0); enzyme: Glycerol-3-phosphate acyltransferase (Gpam), glycerol-3-phosphate acyltransferase

## Proteins
Glycerol-3-phosphate dehydrogenase [NAD(+)], cytoplasmic (Gpd1, P13707); Glycerol-3-phosphate dehydrogenase [NAD(+)], cytoplasmic (Gpd1, Q5DTS5); 1-Acyl-sn-glycerol-3-phosphate acyltransferase epsilon (Agpat5, Q9D1E8); 1-acyl-sn-glycerol-3-phosphate acyltransferase epsilon (Agpat5, Q8CGN6); Phosphatidate cytidylyltransferase 2 (Cds2, Q99L43); Phosphatidate cytidylyltransferase 2 (Cds2, Q6NSU1); CDP-diacylglycerol--glycerol-3-phosphate 3-phosphatidyltransferase, mitochondrial (Pgs1, Q8BHF7); CDP-diacylglycerol--glycerol-3-phosphate 3-phosphatidyltransferase, mitochondrial (Pgs1, Q8R4R7); Phosphatidylglycerophosphatase and protein-tyrosine phosphatase 1 (Ptpmt1, Q66GT5); Phosphatidylglycerophosphatase and protein-tyrosine phosphatase 1 (Ptpmt1, Q9D622); Glycerol-3-phosphate acyltransferase; Cardiolipin synthase

## Genes in the diagram
Gpam, Crls1

## Metabolites
Anteisotridecanoyl-CoA; CDP-DG(18:0/20:0); Coenzyme A; Cytidine monophosphate; Cytidine triphosphate; Dihydroxyacetone phosphate; Glycerol 3-phosphate; Hydrogen Ion; Lauroyl-CoA; LysoPA(12:0/0:0); NAD; NADH; PG(16:0/16:0); Phosphate; Pyrophosphate; Water

## Description
Cardiolipin (CL) is an important component of the inner mitochondrial membrane where it constitutes about 20% of the total lipid composition. It is essential for the optimal function of numerous enzymes that are involved in mitochondrial energy metabolism (Wikipedia). Cardiolipin biosynthesis occurs mainly in the mitochondria, but there also exists an alternative synthesis route for CDP-diacylglycerol that takes place in the endoplasmic reticulum. This second route may supplement this pathway. All membrane-localized enzymes are coloured dark green in the image. First, dihydroxyacetone phosphate (or glycerone phosphate) from glycolysis is used by the cytosolic enzyme glycerol-3-phosphate dehydrogenase [NAD(+)] to synthesize sn-glycerol 3-phosphate. Second, the mitochondrial outer membrane enzyme glycerol-3-phosphate acyltransferase esterifies an acyl-group to the sn-1 position of sn-glycerol 3-phosphate to form 1-acyl-sn-glycerol 3-phosphate (lysophosphatidic acid or LPA). Third, the enzyme 1-acyl-sn-glycerol-3-phosphate acyltransferase converts LPA into phosphatidic acid (PA or 1,2-diacyl-sn-glycerol 3-phosphate) by esterifying an acyl-group to the sn-2 position of the glycerol backbone. PA is then transferred to the inner mitochondrial membrane to continue cardiolipin synthesis. Fourth, magnesium-dependent phosphatidate cytidylyltransferase catalyzes the conversion of PA into CDP-diacylglycerol. Fifth, CDP-diacylglycerol--glycerol-3-phosphate 3-phosphatidyltransferase synthesizes phosphatidylglycerophosphate (PGP). Sixth, phosphatidylglycerophosphatase and protein-tyrosine phosphatase dephosphorylates PGP to form phosphatidylglycerol (PG). Last, cardiolipin synthase catalyzes the synthesis of cardiolipin by transferring a phosphatidyl group from a second CDP-diacylglycerol to PG. It requires a divalent metal cation cofactor.

## References
PMID 3027100, PMID 3755721, PMID 3015943, PMID 1721057, PMID 16682971, PMID 16141072